AGORA2 Veillonella atypica ACS 049 V Sch6: Tryptophan metabolism
Organism: Veillonella atypica ACS 049 V Sch6
10 reactions and 11 genes.

- 2 Acetyl-CoA ⇌ Acetoacetyl-CoA + CoA in the cytosol. Acetyl Coenzyme A C-Acetyltransferase (EC 2.3.1.9), encoded by g.3463.peg.1675 or g.3463.peg.1675.
- chorismate + L-glutamine → anthranilate + L-glutamate + H+ + Pyruvate in the cytosol. anthranilate synthase (EC 4.1.3.27), encoded by 866776.4.87_2.peg or 866776.4.88_1.peg.
- anthranilate + 5-Phospho-alpha-D-ribose 1-diphosphate → Diphosphate + N-(5-Phospho-D-ribosyl)anthranilate in the cytosol. anthranilate phosphoribosyltransferase (EC 2.4.2.18), encoded by 866776.4.86_5.peg.
- N-(5-Phospho-D-ribosyl)anthranilate ⇌ 1-(2-Carboxyphenylamino)-1-deoxy-D-ribulose 5-phosphate in the cytosol. phosphoribosylanthranilate isomerase (EC 5.3.1.24), encoded by 866776.4.85_9_6.peg.
- 1-(2-Carboxyphenylamino)-1-deoxy-D-ribulose 5-phosphate + H+ → C-(3-Indolyl)-glycerol 3-phosphate + CO2 + H2O in the cytosol. indole-3-glycerol-phosphate synthase (EC 4.1.1.48), encoded by 866776.4.85_9_6.peg.
- C-(3-Indolyl)-glycerol 3-phosphate + L-serine → Glyceraldehyde 3-phosphate + H2O + L-tryptophan in the cytosol. tryptophan synthase (indoleglycerol phosphate) (EC 4.2.1.20), encoded by 866776.4.83_10.peg or 866776.4.84_11.peg.
- 2-Oxoglutarate + L-tryptophan ⇌ L-glutamate + Indolepyruvate in the cytosol. tryptophan transaminase (EC 2.6.1.27), encoded by 866776.4.peg.119.
- C-(3-Indolyl)-glycerol 3-phosphate → Glyceraldehyde 3-phosphate + Indole in the cytosol. tryptophan synthase (indoleglycerol phosphate) (EC 4.1.2.8, 4.2.1.20), encoded by 866776.4.peg.83 or 866776.4.peg.84.
- Indole + L-serine → H2O + L-tryptophan in the cytosol. tryptophan synthase (indole) (EC 4.2.1.122, 4.2.1.20), encoded by 866776.4.peg.83 or 866776.4.peg.84.
- chorismate + Ammonium → anthranilate + H2O + H+ + Pyruvate in the cytosol. anthranilate synthase 2 (EC 4.1.3.27), encoded by 866776.4.peg.88.